Ascorbate and aldarate metabolism in Corynebacterium ulcerans 809
Subsystem of Path2Models BMID000000142698, a genome-scale metabolic model of Corynebacterium ulcerans 809. It holds 2 reactions and 3 genes.
The model assigns no subsystems; reactions are grouped by the KEGG pathway of their KEGG reaction, so a group may be only a fragment of its pathway. Arrows are two-way because the pipeline did not curate directions.

- H2O + UDP-D-glucose(2-) + 2 NAD(+) <-> 3 H(+) + 2 NADH(2-) + UDP-alpha-D-glucuronate(3-) in the intracellular. UDP-glucose:NAD+ 6-oxidoreductase (EC 1.1.1.22), encoded by CULC809_RS10285. KEGG R00286.
- ascorbate + Protein N(pi)-phospho-L-histidine <-> Protein histidine + L-ascorbate-6-phosphate in the intracellular. R07671 (EC 2.7.1.69), encoded by CULC809_RS00635 or ulaA. KEGG R07671.